AAA044O16 (celawson87/reverseEcology): Glycolysis / Gluconeogenesis
Organism: an organism or community that the file does not name
13 reactions and 19 genes.
The model file names no subsystems; reactions are grouped by the subsystem or pathway that their identifiers have in BiGG, VMH, KEGG or MetaCyc, so a group may be only a fragment of its pathway.

1. 2-Phospho-D-glycerate hydro-lyase (rxn00459_c), EC 4.2.1.11
   2-Phospho-D-glycerate ⇌ Phosphoenolpyruvate + H2O  (cytosol)
   Genes: AAA044O16_CDS_2187

2. ATP:pyruvate O2-phosphotransferase (rxn00148_c), EC 2.7.1.40
   ATP + Pyruvate ⇌ Phosphoenolpyruvate + ADP  (cytosol)
   Genes: AAA044O16_CDS_1422

3. D-Glyceraldehyde-3-phosphate:NAD+ oxidoreductase(phosphorylating) (rxn00781_c), EC 1.2.1.12, 1.2.1.59
   NAD + Glyceraldehyde3-phosphate + Phosphate ⇌ NADH + 1,3-Bisphospho-D-glycerate  (cytosol)
   Genes: AAA044O16_CDS_1440

4. ATP:3-phospho-D-glycerate 1-phosphotransferase (rxn01100_c), EC 2.7.2.3
   ATP + 3-Phosphoglycerate + H+ ⇌ 1,3-Bisphospho-D-glycerate + ADP  (cytosol)
   Genes: AAA044O16_CDS_1441

5. Ethanol:NAD+ oxidoreductase (rxn00543_c), EC 1.1.1.1, 1.1.1.71
   Ethanol + NAD ⇌ Acetaldehyde + H+ + NADH  (cytosol)
   Genes: AAA044O16_CDS_1519 or AAA044O16_CDS_2603

6. Acetaldehyde:NAD+ oxidoreductase (rxn00506_c), EC 1.2.1.3, 1.2.1.5
   H2O + Acetaldehyde + NAD → 2 H+ + Acetate + NADH  (cytosol)
   Genes: AAA044O16_CDS_1623 or AAA044O16_CDS_1925 or AAA044O16_CDS_1624 or AAA044O16_CDS_2078

7. Acetate:CoA ligase (AMP-forming) (rxn00175_c), EC 6.2.1.1
   CoA + Acetate + ATP + H+ ⇌ PPi + AMP + Acetyl-CoA  (cytosol)
   Genes: AAA044O16_CDS_1801

8. 2-Phospho-D-glycerate 2,3-phosphomutase (rxn01106_c), EC 5.4.2.1, 5.4.2.11, 5.4.2.12
   2-Phospho-D-glycerate ⇌ 3-Phosphoglycerate  (cytosol)
   Genes: AAA044O16_CDS_2254 or AAA044O16_CDS_1513

9. alpha-D-Glucose 6-phosphate ketol-isomerase (rxn01977_c), EC 5.1.3.15, 5.3.1.9
   D-glucose-6-phosphate ⇌ beta-D-Glucose 6-phosphate  (cytosol)
   Genes: AAA044O16_CDS_1445

10. beta-D-Glucose 6-phosphate ketol-isomerase (rxn02380_c), EC 5.3.1.9
   beta-D-Glucose 6-phosphate ⇌ D-fructose-6-phosphate  (cytosol)
   Genes: AAA044O16_CDS_1445

11. D-Glyceraldehyde-3-phosphate ketol-isomerase (rxn00747_c), EC 5.3.1.1
   Glyceraldehyde3-phosphate ⇌ Glycerone-phosphate  (cytosol)
   Genes: AAA044O16_CDS_1442

12. pyruvate:thiamin diphosphate acetaldehydetransferase (rxn00011_c), EC 1.2.4.1, 2.2.1.6, 4.1.1.1
   TPP + H+ + Pyruvate → 2-Hydroxyethyl-ThPP + CO2  (cytosol)
   Genes: ((AAA044O16_CDS_1723 or AAA044O16_CDS_2520) and AAA044O16_CDS_2521) or AAA044O16_CDS_1933

13. 2-(alpha-Hydroxyethyl)thiamine diphosphate:lipoamide (rxn02342_c), EC 1.2.4.1
   2-Hydroxyethyl-ThPP + Lipoamide ⇌ TPP + S-Acetyldihydrolipoamide  (cytosol)
   Genes: AAA044O16_CDS_1933